Cardiolipin Biosynthesis CL(a-13:0/i-16:0/i-18:0/a-13:0)[rac] (SMP0567973)

Organism: Bos taurus
Category: Metabolite Pathway / Metabolic
Propagated by homology from SMP0440100

Reactions among these elements
1. Dihydroxyacetone phosphate + NADH => Glycerol 3-phosphate + NAD; catalyst: Glycerol-3-phosphate dehydrogenase [NAD(+)], cytoplasmic (GPD1)
2. Anteisotridecanoyl-CoA + Glycerol 3-phosphate => Coenzyme A + LysoPA(a-13:0/0:0); catalyst: Glycerol-3-phosphate acyltransferase
3. LysoPA(a-13:0/0:0) + Isohexadecanoyl-CoA => PA(a-13:0/i-16:0) + Coenzyme A; catalyst: 1-Acyl-sn-glycerol-3-phosphate acyltransferase epsilon
4. Cytidine triphosphate + PA(a-13:0/i-16:0) => Pyrophosphate + CDP-DG(a-13:0/i-16:0); catalyst: Phosphatidate cytidylyltransferase 2
5. CDP-DG(a-13:0/i-16:0) + Glycerol 3-phosphate => PGP(a-13:0/i-16:0) + Cytidine monophosphate; catalyst: CDP-diacylglycerol--glycerol-3-phosphate 3-phosphatidyltransferase, mitochondrial

Proteins
Glycerol-3-phosphate dehydrogenase [NAD(+)], cytoplasmic (GPD1, Q5EA88); Glycerol-3-phosphate dehydrogenase [NAD(+)], cytoplasmic (GPD1, Q2HJE6); Phosphatidate cytidylyltransferase 2 (CDS2, A0JNC1); CDP-diacylglycerol--glycerol-3-phosphate 3-phosphatidyltransferase, mitochondrial (PGS1, Q2KJ28); Glycerol-3-phosphate acyltransferase; 1-Acyl-sn-glycerol-3-phosphate acyltransferase epsilon; Phosphatidylglycerophosphatase and protein-tyrosine phosphatase 1; Cardiolipin synthase

Genes in the diagram
GPAM, AGPAT4, PTPMT1, CRLS1

Metabolites
Anteisotridecanoyl-CoA; CDP-DG(a-13:0/i-16:0); CDP-DG(i-18:0/a-13:0); Coenzyme A; Cytidine monophosphate; Cytidine triphosphate; Dihydroxyacetone phosphate; Glycerol 3-phosphate; Hydrogen Ion; Isohexadecanoyl-CoA; LysoPA(a-13:0/0:0); NAD; NADH; PA(a-13:0/i-16:0); PG(16:0/16:0); PGP(a-13:0/i-16:0); Phosphate; Pyrophosphate; Water

Summary
Cardiolipin (CL) is an important component of the inner mitochondrial membrane where it constitutes about 20% of the total lipid composition. It is essential for the optimal function of numerous enzymes that are involved in mitochondrial energy metabolism (Wikipedia). Cardiolipin biosynthesis occurs mainly in the mitochondria, but there also exists an alternative synthesis route for CDP-diacylglycerol that takes place in the endoplasmic reticulum. This second route may supplement this pathway. All membrane-localized enzymes are coloured dark green in the image. First, dihydroxyacetone phosphate (or glycerone phosphate) from glycolysis is used by the cytosolic enzyme glycerol-3-phosphate dehydrogenase [NAD(+)] to synthesize sn-glycerol 3-phosphate. Second, the mitochondrial outer membrane enzyme glycerol-3-phosphate acyltransferase esterifies an acyl-group to the sn-1 position of sn-glycerol 3-phosphate to form 1-acyl-sn-glycerol 3-phosphate (lysophosphatidic acid or LPA). Third, the enzyme 1-acyl-sn-glycerol-3-phosphate acyltransferase converts LPA into phosphatidic acid (PA or 1,2-diacyl-sn-glycerol 3-phosphate) by esterifying an acyl-group to the sn-2 position of the glycerol backbone. PA is then transferred to the inner mitochondrial membrane to continue cardiolipin synthesis. Fourth, magnesium-dependent phosphatidate cytidylyltransferase catalyzes the conversion of PA into CDP-diacylglycerol. Fifth, CDP-diacylglycerol--glycerol-3-phosphate 3-phosphatidyltransferase synthesizes phosphatidylglycerophosphate (PGP). Sixth, phosphatidylglycerophosphatase and protein-tyrosine phosphatase dephosphorylates PGP to form phosphatidylglycerol (PG). Last, cardiolipin synthase catalyzes the synthesis of cardiolipin by transferring a phosphatidyl group from a second CDP-diacylglycerol to PG. It requires a divalent metal cation cofactor.

References
PMID 16305752, PMID 16276094, PMID 19393038